One subsystem of ScoHomology (Salb-GEM), a genome-scale metabolic model of Streptomyces albus J1074: 6 reactions and 3 genes.
The model file names no subsystems; reactions are grouped by the subsystem or pathway that their identifiers have in BiGG, VMH, KEGG or MetaCyc, so a group may be only a fragment of its pathway.

1. tetrapeptide L,D-carboxypeptidase
   L-alanine-D-glutamate-meso-2,6-diaminoheptanedioate-D-alanine + H2O -> L-alanine-D-glutamate-meso-2,6-diaminoheptanedioate + D-Alanine  (cytoplasm)
   Genes: AGI86842.1
   Note: Included by getModelFromHomology

2. N-acetylglucosamine kinase, EC 2.7.1.59
   N-Acetyl-D-glucosamine + ATP <-> N-Acetyl-D-glucosamine 6-phosphate + ADP + H+  (cytoplasm)
   Genes: AGI88778.1
   Note: Included by getModelFromHomology

3. N-Acetyl-D-glucosamine(anhydrous)N-Acetylmuramyl-tetrapeptide L,D-carboxypeptidase
   N-Acetyl-D-glucosamine(anhydrous)N-Acetylmuramyl-tetrapeptide + H2O -> D-Alanine + N-Acetyl-D-glucosamine(anhydrous)N-Acetylmuramyl-tripeptide  (cytoplasm)
   Genes: AGI86842.1
   Note: Included by getModelFromHomology

4. D-alanine-D-alanine dipeptidase, EC 3.4.13.22
   D-Alanyl-D-alanine + H2O -> 2 D-Alanine  (cytoplasm)
   Genes: AGI91753.1 or AGI91753.1
   Note: Included by getModelFromHomology

5. anhydrous-N-Acetylmuramyl-tetrapeptide L,D-carboxypeptidase
   1,6-anhydrous-N-Acetylmuramyl-tetrapeptide + H2O -> D-Alanine + 1,6-anhydrous-N-Acetylmuramyl-tripeptide  (cytoplasm)
   Genes: AGI86842.1
   Note: Included by getModelFromHomology

6. UDP-N-acetylmuramoyl-L-alanyl-D-gamma-glutamyl-meso-2,6-diaminopimelate-D-alanine L,D-carboxypeptidase
   H2O + UDP-N-acetylmuramoyl-L-alanyl-D-gamma-glutamyl-meso-2,6-diaminopimelate-D-alanine -> D-Alanine + UDP-N-acetylmuramoyl-L-alanyl-D-gamma-glutamyl-meso-2,6-diaminopimelate  (cytoplasm)
   Genes: AGI86842.1
   Note: Included by getModelFromHomology

Subsystem: Murein Recycling